# Nucleotide excision repair - Haemophilus influenzae Rd KW20 (serotype d)
KEGG pathway hin03420
Organism: Haemophilus influenzae Rd KW20 (serotype d) (Prokaryotes > Bacteria > other Gammaproteobacteria > Haemophilus)
Projected from a reference pathway through KEGG orthologs, so not all of it need apply to this organism.
Class: Genetic Information Processing > Replication and repair

Nucleotide excision repair (NER) is a mechanism to recognize and repair bulky DNA damage caused by compounds, environmental carcinogens, and exposure to UV-light. In humans hereditary defects in the NER pathway are linked to at least three diseases: xeroderma pigmentosum (XP), Cockayne syndrome (CS), and trichothiodystrophy (TTD). The repair of damaged DNA involves at least 30 polypeptides within two different sub-pathways of NER known as transcription-coupled repair (TCR-NER) and global genome repair (GGR-NER). TCR refers to the expedited repair of lesions located in the actively transcribed strand of genes by RNA polymerase II (RNAP II). In GGR-NER the first step of damage recognition involves XPC-hHR23B complex together with XPE complex (in prokaryotes, uvrAB complex). The following steps of GGR-NER and TCR-NER are similar.

## Genes
  HI_1258: transcription-repair coupling factor (mfd) [K03723; EC 5.6.2.4]
  HI_0249: excinuclease ABC, subunit A (uvrA) [K03701]
  HI_1247: excinuclease ABC, subunit B (uvrB) [K03702]
  HI_0057: excinuclease ABC, subunit C (uvrC) [K03703]
  HI_1188: DNA helicase II (uvrD) [K03657; EC 5.6.2.4]
  HI_0856: DNA polymerase I (polA) [K02335; EC 2.7.7.7]
  HI_1100: DNA ligase (lig) [K01972; EC 6.5.1.2]
